Alanine and aspartate metabolism in Salmonella enterica subsp enterica serovar Typhi str P stx 12
Subsystem of AGORA2 Salmonella enterica subsp enterica serovar Typhi str P stx 12, a genome-scale metabolic model of Salmonella enterica subsp enterica serovar Typhi str P stx 12, version 2.01. It holds 12 reactions and 22 genes.

- L-alanine <=> D-alanine in the cytosol. Alanine Racemase (EC 5.1.1.1), encoded by 1132507.4.1170.peg or 1132507.4.4446.peg.
- 2 D-alanine + ATP => ADP + D-Alanyl-D-alanine + proton + hydrogenphosphate in the cytosol. D-alanine--D-alanine ligase (EC 6.3.2.4), no gene assigned.
- D-alanine + Flavin adenine dinucleotide oxidized + Water => Flavin adenine dinucleotide reduced + Ammonium + Pyruvate in the cytosol. D-Amino acid dehydrogenase (EC 1.4.99.1), encoded by STBHUCCB_RS05500 or WP_001266934.1.
- N-acetyl-L-aspartate(2-) + Water => Acetate + L-aspartate in the cytosol. N-Acetyl-L-Aspartate Amidohydrolase (EC 3.5.1.15), encoded by STBHUCCB_RS06010.
- L-aspartate + ATP + L-citrulline => AMP + N(omega)-(L-Arginino)succinate + proton + Diphosphate in the cytosol. Argininosuccinate Synthase (EC 6.3.4.5), encoded by 1132507.4.3441_23.peg.
- N(omega)-(L-Arginino)succinate <=> L-arginine + Fumarate in the cytosol. Argininosuccinate Lyase (EC 4.3.2.1), encoded by 1132507.4.1820_25.peg or 1132507.4.3728_26.peg.
- L-aspartate + ATP + L-glutamine + Water => AMP + L-asparagine + L-glutamate + proton + Diphosphate in the cytosol. Asparagine Synthase (Glutamine-Hydrolysing) (EC 6.3.5.4), encoded by 1132507.4.2367_11.peg.
- L-aspartate + ATP + Ammonium <=> ADP + L-asparagine + proton + hydrogenphosphate in the cytosol. L Aspartate ammonia ligase ADP forming, encoded by WP_000442833.1 or STBHUCCB_RS15505.
- L-asparagine + Water => L-aspartate + Ammonium in the cytosol. L-Asparagine Amidohydrolase / Cyanoamino Acid Metabolism / Nitrogen Metabolism Ec:3.5.1.1 Ec:3.5.1.38, encoded by 1132507.4.1280_16.peg or 1132507.4.3235_15.peg or 1132507.4.4193_15.peg or 1132507.4.4194_15.peg.
- L-aspartate + ATP + Ammonium => AMP + L-asparagine + proton + Diphosphate in the cytosol. asparagine synthetase (EC 6.3.1.1), encoded by 1132507.4.3884.peg.
- L-aspartate => Fumarate + Ammonium in the cytosol. L-aspartase (EC 4.3.1.1), encoded by WP_000069440.1 or STBHUCCB_RS22285.
- 2-Oxoglutarate + L-aspartate <=> L-glutamate + Oxaloacetate in the cytosol. Aspartate Transaminase (EC 2.6.1.1), encoded by 1132507.4.1588.peg or 1132507.4.2085.peg or 1132507.4.2887.peg or 1132507.4.2888.peg.

Genes: 1132507.4.1170.peg, 1132507.4.4446.peg, 1132507.4.1820_25.peg, 1132507.4.3728_26.peg, 1132507.4.3441_23.peg, 1132507.4.2367_11.peg, 1132507.4.3884.peg, WP_000442833.1, STBHUCCB_RS15505, WP_000069440.1, STBHUCCB_RS22285, 1132507.4.1588.peg, 1132507.4.2085.peg, 1132507.4.2887.peg, 1132507.4.2888.peg, STBHUCCB_RS05500, WP_001266934.1, STBHUCCB_RS06010, 1132507.4.1280_16.peg, 1132507.4.3235_15.peg, 1132507.4.4193_15.peg, 1132507.4.4194_15.peg